Organism: Saccharomyces cerevisiae
Category: Metabolic

Summary:
The biosynthesis of cardiolipin (CL) begins in the endoplasmic reticulum. Glycerone phosphate interacts with an NADPH resulting in the release of NADP and glycerol 3-phosphate. Glycerol 3-phosphate reacts with glycerol-3-phosphate O-acyltransferase resulting in the release of 1-acyl-sn-glycerol 3-phosphate (lysophosphatidic acid or LysoPA). The resulting compound reacts with an acyl-CoA via lysophosphatidate acyltransferase, resulting in the release of a phosphatidic acid (PA or 1,2-diacyl-sn-glycerol 3-phosphate). Phosphatidic acid is transported to the mitochondrial outer membrane. Once in, it gets transported into the mitochondrial inner membrane. The phosphatidic acid reacts with cytidine triphosphate through a phosphatidate cytidyltransferase resulting in the release of a CDP-diacylglycerol (CDP-DG). The resulting compound reacts with a glycerol 3-phosphate through a CDP-diacylglycerol-glycerol-3-phosphate 3-phosphatidyltransferase resulting in the release of cytidine monophosphate and phosphatidylglycerophosphate (PGP). PGP reacts with phosphatidylglycerophosphatase GEP4 resulting in the release of phosphatidylglycerol (PG). PG reacts with a CDP-DG through a cardiolipin synthase resulting in the release of CL and cytidine monophosphate. Cardiolipin remodelling begins with the removal of an acyl chain to form 1-monolysocardiolipin (1-MLCL) via the lipase Cld1p. This is followed by the enzyme Taz1p transferring an acyl chain from a phospholipid (e.g. phosphatidylcholine) to reform cardiolipin.

Steps:
1. Hydrogen Ion + Glycerone phosphate + NADPH => NADP + Glycerol 3-phosphate
2. (2E)-Hexadecenoyl-CoA + Glycerol 3-phosphate => Coenzyme A + 1-palmitoylglycerol 3-phosphate; catalyst: Glycerol-3-phosphate O-acyltransferase (GPT2, SCT1)
3. Palmityl-CoA + 1-palmitoylglycerol 3-phosphate => Coenzyme A + PA(15:0/15:1(9Z)); catalyst: oleoyl-CoA: lysophosphatidate acyltransferase (LOA1, ALE1, TGL4, SLC1, TGL5)
4. Transport: PA(15:0/15:1(9Z)) [Mitochondrial Outer Membrane] => PA(15:0/15:1(9Z)) [Inner Membrane]; transporter: Ups1/Mdm35p heterodimer (UPS1, MDM35)
5. Transport: PA(15:0/15:1(9Z)) [Endoplasmic Reticulum] => PA(15:0/15:1(9Z)) [Mitochondrial Outer Membrane]; transporter: ERMES COMPLEX (MMM1, MDM12, MDM10, MDM34)
6. PA(15:0/15:1(9Z)) + Cytidine triphosphate + Hydrogen Ion => CDP-DG(15:0/15:1(9Z)) + Pyrophosphate; catalyst: Phosphatidate cytidylyltransferase (CDS1, TAM41); EC 2.7.7.41
7. CDP-DG(15:0/15:1(9Z)) + Glycerol 3-phosphate => PGP(15:0/15:1(9Z)) + Cytidine monophosphate + Hydrogen Ion; catalyst: CDP-diacylglycerol--glycerol-3-phosphate 3-phosphatidyltransferase (PGS1); EC 2.7.8.5
8. PGP(15:0/15:1(9Z)) + Water => PG(15:0/15:1(9Z)) + Phosphate; catalyst: Phosphatidylglycerophosphatase GEP4, mitochondrial (GEP4); EC 3.1.3.27
9. PG(15:0/15:1(9Z)) + CDP-DG(16:1(9Z)/16:1(9Z)) => Cytidine monophosphate + Hydrogen Ion + CL(15:0/15:1(9Z)/16:1(9Z)/16:1(9Z)); catalyst: Cardiolipin synthase (CMP-forming) (CRD1); EC 2.7.8.41
10. CL(15:0/15:1(9Z)/16:1(9Z)/16:1(9Z)) => CL(15:0/15:1(9Z)/16:1(9Z)/16:1(9Z)) (the change is not specified)
11. CL(15:0/15:1(9Z)/16:1(9Z)/16:1(9Z)) => 1-MLCL(0:0/15:0/15:1(9Z)/16:1(9Z)); catalyst: lipase Cldp1 (CENPK1137D_3078)
12. 1-MLCL(0:0/15:0/15:1(9Z)/16:1(9Z)) => 2-MLCL(15:0/15:1(9Z)/16:1(9Z)/0:0)
13. 2-MLCL(15:0/15:1(9Z)/16:1(9Z)/0:0) => 2-MLCL(15:0/15:1(9Z)/16:1(9Z)/0:0) (the change is not specified)
14. 2-MLCL(15:0/15:1(9Z)/16:1(9Z)/0:0) => CL(15:0/15:1(9Z)/16:1(9Z)/16:1(9Z)); catalyst: transacylase Taz1p (CENPK1137D_1833)

Proteins:
Glycerol-3-phosphate O-acyltransferase 2 (GPT2, P36148); Glycerol-3-phosphate O-acyltransferase 1 (SCT1, P32784); acyl-CoA:lyso-phospholipid acyltransferase (ALE1, Q08548); Probable 1-acyl-sn-glycerol-3-phosphate acyltransferase (SLC1, P33333); Lipase 4 (TGL4, P36165); Lysophosphatidic acid:oleoyl-CoA acyltransferase 1 (LOA1, Q06508); Lipase 5 (TGL5, Q12043); CDP-diacylglycerol--glycerol-3-phosphate 3-phosphatidyltransferase (PGS1, P25578); Phosphatidate cytidylyltransferase, mitochondrial (TAM41, P53230); Phosphatidylglycerophosphatase GEP4, mitochondrial (GEP4, P38812); Protein UPS1, mitochondrial (UPS1, Q05776); Mitochondrial distribution and morphology protein 34 (MDM34, P53083); Phosphatidate cytidylyltransferase (CDS1, P38221); Mitochondrial distribution and morphology protein 35 (MDM35, O60200); Maintenance of mitochondrial morphology protein 1 (MMM1, P41800); Mitochondrial distribution and morphology protein 10 (MDM10, P18409); Mitochondrial distribution and morphology protein 12 (MDM12, Q92328); Cardiolipin synthase (CMP-forming) (CRD1, Q07560); lipase Cldp1 (CENPK1137D_3078, N1P9W4); transacylase Taz1p (CENPK1137D_1833, N1NWI7)

Metabolites:
(2E)-Hexadecenoyl-CoA; 1-MLCL(0:0/15:0/15:1(9Z)/16:1(9Z)); 1-palmitoylglycerol 3-phosphate; 2-MLCL(15:0/15:1(9Z)/16:1(9Z)/0:0); CDP-DG(15:0/15:1(9Z)); CDP-DG(16:1(9Z)/16:1(9Z)); CL(15:0/15:1(9Z)/16:1(9Z)/16:1(9Z)); Coenzyme A; Cytidine monophosphate; Cytidine triphosphate; Glycerol 3-phosphate; Glycerone phosphate; Hydrogen Ion; NADP; NADPH; PA(15:0/15:1(9Z)); PG(15:0/15:1(9Z)); PGP(15:0/15:1(9Z)); Palmityl-CoA; Phosphate; Pyrophosphate; Water

Pathway: Cardiolipin Biosynthesis CL(15:0/15:1(9Z)/16:1(9Z)/16:1(9Z)) (SMP0010813, PW011671)